A KEGG organism pathway
Organism: Chryseobacterium joostei (Prokaryotes > Bacteria > Bacteroidota > Chryseobacterium)
The steps and any description are KEGG's general ones. This genome's genes are matched to them by orthology.

Reactions
- 2-Hydroxy-6-ketononatrienedioate => 2-Hydroxy-2,4-pentadienoate. 2-Hydroxy-6-ketononatrienedioate + H2O <=> 2-Hydroxy-2,4-pentadienoate + Fumarate (R06789, EC 3.7.1.14). Catalysed by 2-hydroxy-6-oxonona-2,4-dienedioate hydrolase: EG359_14210.
- 5-Carboxymethyl-2-hydroxymuconate <=> 5-Carboxy-2-oxohept-3-enedioate (R04379, EC 5.3.3.10). Catalysed by 5-carboxymethyl-2-hydroxymuconate isomerase: EG359_11680.
- Succinate + 2-Hydroxy-2,4-pentadienoate => 2-Hydroxy-6-oxonona-2,4-diene-1,9-dioate. 2-Hydroxy-2,4-pentadienoate + Succinate <=> 2-Hydroxy-6-oxonona-2,4-diene-1,9-dioate + H2O (R02603, EC 3.7.1.14). Catalysed by 2-hydroxy-6-oxonona-2,4-dienedioate hydrolase: EG359_14210.
- epsilon-Caprolactone => 6-Hydroxyhexanoic acid. epsilon-Caprolactone + H2O <=> 6-Hydroxyhexanoic acid (R03751, EC 3.1.1.17). Catalysed by gluconolactonase: EG359_21715.
- 1-Hydroxymethylnaphthalene => 1-Naphthaldehyde. 1-Hydroxymethylnaphthalene + NAD+ <=> 1-Naphthaldehyde + NADH + H+ (R06917, EC 1.1.1.1). Catalysed by alcohol dehydrogenase, propanol-preferring: adhP (EG359_08490).
- (2-Naphthyl)methanol => 2-Naphthaldehyde. (2-Naphthyl)methanol + NAD+ <=> 2-Naphthaldehyde + NADH + H+ (R06927, EC 1.1.1.1). Catalysed by alcohol dehydrogenase, propanol-preferring: adhP.

Name of this pathway: Degradation of aromatic compounds - Chryseobacterium joostei
KEGG pathway cjt01220
Class: Pathway map
